One subsystem of KBase model GCF_000011905.1, a genome-scale metabolic model of Dehalococcoides mccartyi 195: 5 reactions and 3 genes.
The model file names no subsystems; reactions are grouped by the subsystem or pathway that their identifiers have in BiGG, VMH, KEGG or MetaCyc, so a group may be only a fragment of its pathway.

- Pyruvate + H+ + Glyceraldehyde3-phosphate -> CO2 + 1-deoxy-D-xylulose5-phosphate in the cytosol. 1-Deoxy-D-xylulose-5-phosphate pyruvate-lyase (carboxylating) (EC 2.2.1.7), encoded by dxs. KEGG R05636.
- ATP + Toxopyrimidine -> ADP + H+ + 4-Amino-5-phosphomethyl-2-methylpyrimidine in the cytosol. ATP:4-amino-5-hydroxymethyl-2-methylpyrimidine 5-phosphotransferase (EC 2.7.1.49), no gene assigned. KEGG R03471.
- ATP + H+ + 4-Amino-5-phosphomethyl-2-methylpyrimidine -> ADP + 4-Amino-2-methyl-5-diphosphomethylpyrimidine in the cytosol. ATP:4-amino-2-methyl-5-phosphomethylpyrimidine phosphotransferase (EC 2.7.4.7), no gene assigned. KEGG R04509.
- 4-Methyl-5--2-phosphoethyl-thiazole + 4-Amino-2-methyl-5-diphosphomethylpyrimidine <-> PPi + Thiamine phosphate in the cytosol. 2-methyl-4-amino-5-hydroxymethylpyrimidine-diphosphate:4-methyl-5-(2-phosphoethyl)-thiazole 2-methyl-4-aminopyridine-5-methenyltransferase (EC 2.5.1.3), encoded by DET_RS04070. KEGG R03223.
- ATP + H+ + Thiamine phosphate <-> ADP + TPP in the cytosol. ATP:thiamin-phosphate phosphotransferase (EC 2.7.4.16), encoded by thiL. KEGG R00617.

Subsystem: Thiamine metabolism